KBase model GCF_000007125.1: Terpenoid backbone biosynthesis
Organism: Brucella melitensis bv. 1 str. 16M
12 reactions and 5 genes.
The model file names no subsystems; reactions are grouped by the subsystem or pathway that their identifiers have in BiGG, VMH, KEGG or MetaCyc, so a group may be only a fragment of its pathway.

- NADPH + H+ + 1-Hydroxy-2-methyl-2-butenyl 4-diphosphate => H2O + NADP + DMAPP in the cytosol. dimethyallyl diphosphate:NADP+ oxidoreductase (EC 1.17.1.2), encoded by ispH.
- Isopentenyldiphosphate + DMAPP => PPi + H+ + Geranyldiphosphate in the cytosol. Dimethylallyl-diphosphate:isopentenyl-diphosphate (EC 2.5.1.1), encoded by BME_RS01315.
- Isopentenyldiphosphate + Geranyldiphosphate => PPi + H+ + Farnesyldiphosphate in the cytosol. Geranyl-diphosphate:isopentenyl-diphosphate geranyltrans-transferase (EC 2.5.1.10), encoded by BME_RS01315.
- 8 Isopentenyldiphosphate + Farnesyldiphosphate <=> 8 PPi + 8 H+ + Bactoprenyl diphosphate in the cytosol. Undecaprenyl diphosphate synthase (EC 2.5.1.31), encoded by BME_RS04130.
- 3 Isopentenyldiphosphate + Farnesyldiphosphate => 3 PPi + 3 H+ + all-trans-Hexaprenyl diphosphate in the cytosol. (2E,6E)-farnesyl-diphosphate:isopentenyl-diphosphate farnesyltranstransferase (adding 3 isopentenyl units) (EC 2.5.1.83), no gene assigned.
- NADH + H+ + 1-Hydroxy-2-methyl-2-butenyl 4-diphosphate => H2O + NAD + DMAPP in the cytosol. 1-hydroxy-2-methyl-2-(E)-butenyl 4-diphosphate reductase (dmpp) (EC 1.17.1.2), encoded by ispH.
- NADH + H+ + 1-Hydroxy-2-methyl-2-butenyl 4-diphosphate => H2O + NAD + Isopentenyldiphosphate in the cytosol. isopentenyl-diphosphate:NAD+ oxidoreductase (EC 1.17.1.2), encoded by ispH.
- NADPH + H+ + 1-Hydroxy-2-methyl-2-butenyl 4-diphosphate => H2O + NADP + Isopentenyldiphosphate in the cytosol. isopentenyl-diphosphate:NAD(P)+ oxidoreductase (EC 1.17.1.2), encoded by ispH.
- NADPH + H+ + 1-deoxy-D-xylulose5-phosphate => NADP + 2-C-methyl-D-erythritol4-phosphate in the cytosol. 1-Deoxy-D-xylulose-5-phosphate isomeroreductase (EC 1.1.1.267), no gene assigned.
- CTP + 2-C-methyl-D-erythritol4-phosphate <=> PPi + 4--cytidine5-diphospho-2-C-methyl-D-erythritol in the cytosol. CTP: 2-C-Methyl-D-erythritol 4-phosphate cytidylyltransferase (EC 2.7.7.60), encoded by BME_RS04310.
- ATP + 4--cytidine5-diphospho-2-C-methyl-D-erythritol <=> ADP + H+ + 2-phospho-4--cytidine5-diphospho-2-C-methyl-D-erythritol in the cytosol. ATP:4-(Cytidine 5'-diphospho)-2-C-methyl-D-erythritol 2-phosphotransferase (EC 2.7.1.148), encoded by BME_RS07665.
- 2-phospho-4--cytidine5-diphospho-2-C-methyl-D-erythritol <=> CMP + 2-C-methyl-D-erythritol2-4-cyclodiphosphate in the cytosol. 2-Phospho-4-(cytidine 5'-diphospho)-2-C-methyl-D-erythritol CMP-lyase (cyclizing) (EC 4.6.1.12), encoded by BME_RS04310.